AGORA2 Salmonella enterica subsp enterica serovar Enteritidis str 58 6482: Lipopolysaccharide biosynthesis
Organism: Salmonella enterica subsp enterica serovar Enteritidis str 58 6482
30 reactions and 24 genes.

- D-Arabinose 5-phosphate + H2O + Phosphoenolpyruvate ⇌ 3-Deoxy-D-manno-octulosonate 8-phosphate + phosphate in the cytosol. 3-deoxy-D-manno-octulosonic-acid 8-phosphate synthease, reversible (EC 2.5.1.55), encoded by SEEE6482_RS29775.
- H2O + 3-Deoxy-D-manno-octulosonate 8-phosphate → 3-Deoxy-D-manno-2-octulosonate + phosphate in the cytosol. 3-deoxy-manno-octulosonate-8-phosphatase (EC 3.1.3.45), encoded by SEEE6482_RS28320.
- CTP + 3-Deoxy-D-manno-2-octulosonate → CMP-3-deoxy-D-manno-octulosonate + Diphosphate in the cytosol. 3-deoxy-manno-octulosonate cytidylyltransferase (EC 2.7.7.38), encoded by SEEE6482_RS26945.
- CMP-3-deoxy-D-manno-octulosonate + KDO-lipid IV(A) ⇌ CMP + H+ + KDO(2)-lipid IV(A) in the cytosol. 3-deoxy-D-manno-octulosonic acid transferase (EC 2.4.99.13), no gene assigned.
- Dodecanoyl-ACP (n-C12:0ACP) + KDO(2)-lipid IV(A) → acyl carrier protein + KDO(2)-lipid IV(A) with laurate in the cytosol. Endotoxin Synthesis (lauroyl transferase) (EC 2.3.1.-), encoded by SEEE6482_RS29095 or SEEE6482_RS26750 or SEEE6482_RS31265.
- KDO(2)-lipid IV(A) with laurate + Myristoyl-ACP (n-C14:0ACP) → acyl carrier protein + KDO(2)-lipid (A) in the cytosol. Endotoxin Synthesis (myristoyl transferase) (EC 2.3.1.-), no gene assigned.
- ADP-L-glycero-D-manno-heptose + KDO(2)-lipid (A) → ADP + H+ + heptosyl-kdo2-lipidA in the cytosol. heptosyltransferase I (LPS core synthesis) (EC 2.4.1.-), encoded by SEEE6482_RS32505.
- ADP-L-glycero-D-manno-heptose + heptosyl-kdo2-lipidA → ADP + H+ + heptosyl-heptosyl-kdo2-lipidA in the cytosol. heptosyltransferase II (LPS core synthesis) (EC 2.4.1.-), encoded by SEEE6482_RS32500.
- ATP + heptosyl-heptosyl-kdo2-lipidA → ADP + H+ + phospho-heptosyl-heptosyl-kdo2-lipidA in the cytosol. LPS heptose kinase I (LPS core synthesis) (EC 2.7.1.166), encoded by SEEE6482_RS32550.
- ADP-L-glycero-D-manno-heptose + phospho-heptosyl-heptosyl-kdo2-lipidA → ADP + H+ + heptosyl-phospho-heptosyl-heptosyl-kdo2-lipidA in the cytosol. heptosyltransferase III (LPS core synthesis) (EC 2.4.1.-), encoded by SEEE6482_RS32560.
- ATP + heptosyl-phospho-heptosyl-heptosyl-kdo2-lipidA → ADP + H+ + phospho-heptosyl-phospho-heptosyl-heptosyl-kdo2-lipidA in the cytosol. LPS heptose kinase II (LPS core synthesis) (EC 2.7.1.167), encoded by SEEE6482_RS32525.
- CMP-3-deoxy-D-manno-octulosonate + phospho-heptosyl-phospho-heptosyl-heptosyl-kdo2-lipidA → CMP + H+ + kdo-phospho-heptosyl-phospho-heptosyl-heptosyl-kdo2-lipidA in the cytosol. 3-deoxy-D-manno-octulosonic acid transferase III (LPS core biosynthesis) (EC 2.4.99.12), encoded by SEEE6482_RS32520.
- dTDP-L-rhamnose + kdo-phospho-heptosyl-phospho-heptosyl-heptosyl-kdo2-lipidA → dTDP + H+ + inner core oligosaccharide lipid A (E coli) in the cytosol. rhamnosyltransferase I (LPS core biosynthesis) (EC 2.4.1.-), no gene assigned.
- inner core oligosaccharide lipid A (E coli) + UDPglucose → glucosyl-inner core oligosaccharide lipid A + H+ + UDP in the cytosol. glucosyltransferase I (LPS core synthesis) (EC 2.4.1.-), encoded by SEEE6482_RS32555.
- glucosyl-inner core oligosaccharide lipid A + UDPglucose → galactosyl-glucosyl-inner core oligosaccharide lipid A + H+ + UDP in the cytosol. galactosyltransferase I (LPS core synthesis) (EC 2.4.1.-), encoded by SEEE6482_RS32540.
- galactosyl-glucosyl-inner core oligosaccharide lipid A + UDPglucose → glucosyl-galactosyl-glucosyl-inner core oligosaccharide lipid A + H+ + UDP in the cytosol. glucosyltransferase II (LPS core synthesis) (EC 2.4.1.-), encoded by SEEE6482_RS48405.
- glucosyl-galactosyl-glucosyl-inner core oligosaccharide lipid A + UDPglucose → glucosyl-glucosyl-galactosyl-glucosyl-inner core oligosaccharide lipid A + H+ + UDP in the cytosol. glucosyltransferase III (LPS core synthesis) (EC 2.4.1.-), no gene assigned.
- ADP-L-glycero-D-manno-heptose + glucosyl-glucosyl-galactosyl-glucosyl-inner core oligosaccharide lipid A → ADP + core oligosaccharide lipid A + H+ in the cytosol. heptosyltransferase IV (LPS core synthesis) (EC 2.4.1.56), encoded by SEEE6482_RS32515.
- CMP-3-deoxy-D-manno-octulosonate + 2,3,23-Tetrakis(beta-hydroxymyristoyl)-D-glucosaminyl-1,6-beta-D-glucosamine 1,4-bisphosphate → CMP + H+ + KDO-lipid IV(A) in the cytosol. 3-deoxy-D-manno-octulosonic acid transferase (EC 2.4.99.12), no gene assigned.
- Sedoheptulose 7-phosphate ⇌ D-Glycero-D-manno-heptose 7-phosphate in the cytosol. sedoheptulose 7-phosphate isomerase (reversible) (EC 5.3.1.-), no gene assigned.
- ATP + D-Glycero-D-manno-heptose 7-phosphate → ADP + D-Glycero-D-manno-heptose 1,7-bisphosphate + H+ in the cytosol. D-glycero-D-manno-heptose 7-phosphate kinase (EC 2.7.1.167, 2.7.7.70), no gene assigned.
- D-Glycero-D-manno-heptose 1,7-bisphosphate + H2O → D-Glycero-D-manno-heptose 1-phosphate + phosphate in the cytosol. D-glycero-D-manno-heptose 1,7-bisphosphate phosphatase (EC 3.1.3.82, 3.1.3.83), encoded by SEEE6482_RS33940.
- ATP + D-Glycero-D-manno-heptose 1-phosphate + H+ → ADP-D-glycero-D-manno-heptose + Diphosphate in the cytosol. D-glycero-D-manno-hepose 1-phosphate adenyltransferase (EC 2.7.1.167, 2.7.7.70), no gene assigned.
- ADP-D-glycero-D-manno-heptose → ADP-L-glycero-D-manno-heptose in the cytosol. ADP-D-glycero-D-manno-heptose epimerase (EC 5.1.3.20), encoded by SEEE6482_RS32495.
- dTDP-4-dehydro-6-deoxy-L-mannose(2-) + H+ + NADPH ⇌ dTDP-L-rhamnose + NADP+ in the cytosol. dTDP-4-dehydrorhamnose reductase, reversible (EC 1.1.1.133), encoded by SEEE6482_RS38880.
- H2O + UDP-3-O-(3-hydroxytetradecanoyl)-N-acetylglucosamine → Acetate + UDP-3-O-(3-hydroxytetradecanoyl)-D-glucosamine in the cytosol. UDP-3-O-acetylglucosamine deacetylase (EC 3.5.1.108), encoded by SEEE6482_RS34515.
- (R)-3-Hydroxytetradecanoyl-[acyl-carrier protein] + UDP-3-O-(3-hydroxytetradecanoyl)-D-glucosamine → acyl carrier protein + H+ + UDP-2,3-bis(3-hydroxytetradecanoyl)glucosamine in the cytosol. UDP-3-O-(3-hydroxymyristoyl)glucosamine acyltransferase (EC 2.3.1.191), encoded by SEEE6482_RS34050.
- 2,3-Bis(3-hydroxytetradecanoyl)-beta-D-glucosaminyl 1-phosphate + UDP-2,3-bis(3-hydroxytetradecanoyl)glucosamine → H+ + Lipid A Disaccharide + UDP in the cytosol. Lipid A disaccaride synthase (EC 2.4.1.182), encoded by SEEE6482_RS34035.
- ATP + Lipid A Disaccharide → ADP + H+ + 2,3,23-Tetrakis(beta-hydroxymyristoyl)-D-glucosaminyl-1,6-beta-D-glucosamine 1,4-bisphosphate in the cytosol. Tetraacyldisaccharide 4kinase (EC 2.7.1.130), encoded by SEEE6482_RS26960.
- H2O + UDP-2,3-bis(3-hydroxytetradecanoyl)glucosamine → 2 H+ + 2,3-Bis(3-hydroxytetradecanoyl)-beta-D-glucosaminyl 1-phosphate + UMP in the cytosol. UDP-sugar hydrolase (EC 3.6.1.45), encoded by SEEE6482_RS44760.